# Ether lipid metabolism - Mycobacteroides abscessus subsp. massiliense GO 06
KEGG pathway mmv00565
Organism: Mycobacteroides abscessus subsp. massiliense GO 06 (Prokaryotes > Bacteria > Actinomycetota > Mycobacteroides)
The steps and any description are KEGG's general ones. This genome's genes are matched to them by orthology.
Class: Metabolism > Lipid metabolism

[Reactions]
O-1-Alk-1-enyl-2-acyl-sn-glycero-3-phosphoethanolamine => 1-Alkenyl-2-acylglycerol. O-1-Alk-1-enyl-2-acyl-sn-glycero-3-phosphoethanolamine + H2O <=> 1-Alkenyl-2-acylglycerol + Ethanolamine phosphate (R07381, EC 3.1.4.3). Catalysed by phospholipase C: MYCMA_0278.
Acylglycerone phosphate => O-Alkylglycerone phosphate. Acylglycerone phosphate + Long-chain alcohol <=> O-Alkylglycerone phosphate + Long-chain acid anion (R04311, EC 2.5.1.26). Catalysed by alkyldihydroxyacetonephosphate synthase: MYCMA_2149.
